Fatty acid synthesis in Bacteroides sp 1 1 30 (part 1 of 2)
Subsystem of AGORA2 Bacteroides sp 1 1 30, a genome-scale metabolic model of Bacteroides sp 1 1 30, version 2.01. It holds 115 reactions and 18 genes.

1. 2-methylpropionyl-ACPmalonyl-[acyl-carrier-protein] C-acyltransferase (decarboxylating) (3OAS2M3), EC 2.3.1.41
   2-methylpropionyl-ACP,isobutyryl-ACP + proton + Malonyl-[acyl-carrier protein] → 4-methyl-3-oxo-pentanoyl-ACP + acyl carrier protein + Carbon dioxide  (cytosol)
   Genes: (457387.3.peg.1770 and 457387.3.peg.1802) or (457387.3.peg.1770 and 457387.3.peg.621) or (457387.3.peg.1802 and 457387.3.peg.1921) or (457387.3.peg.1802 and 457387.3.peg.1921 and 457387.3.peg.1923 and 457387.3.peg.621)
   MetaNetX MNXR47568

2. 4-methyl-3-oxo-pentanoyl-ACPNADP+ oxidoreductase (3OAR4M5), EC 1.1.1.100
   4-methyl-3-oxo-pentanoyl-ACP + proton + Nicotinamide adenine dinucleotide phosphate - reduced ⇌ 4-methyl-3-hydroxy-pentanoyl-ACP + Nicotinamide adenine dinucleotide phosphate  (cytosol)
   Genes: (457387.3.peg.1350 and 457387.3.peg.1930) or 457387.3.peg.1920 or 457387.3.peg.313 or 457387.3.peg.4601
   MetaNetX MNXR27684

3. 4-methyl-3-hydroxy-pentanoyl-ACP hydro-lyase (3HAD4M5), EC 4.2.1.59
   4-methyl-3-hydroxy-pentanoyl-ACP → 4-methyl-trans-pent-2-enoyl-ACP + Water  (cytosol)
   Genes: 457387.3.peg.4871
   MetaNetX MNXR27685

4. 4-methyl-trans-pent-2-enoyl-ACPNAD+ oxidoreductase (A-specific) (EAR4M5x), EC 1.3.1.9
   4-methyl-trans-pent-2-enoyl-ACP + proton + Nicotinamide adenine dinucleotide - reduced → 4-methyl-pentanoyl-ACP + Nicotinamide adenine dinucleotide  (cytosol)
   Genes: 457387.3.peg.4883
   MetaNetX MNXR27719

5. 4-methyl-pentanoyl-ACPmalonyl-[acyl-carrier-protein] C-acyltransferase (decarboxylating) (3OAS4M5), EC 2.3.1.41
   4-methyl-pentanoyl-ACP + proton + Malonyl-[acyl-carrier protein] → 6-methyl-3-oxo-heptanoyl-ACP + acyl carrier protein + Carbon dioxide  (cytosol)
   Genes: (457387.3.peg.1770 and 457387.3.peg.1802) or (457387.3.peg.1770 and 457387.3.peg.621) or (457387.3.peg.1802 and 457387.3.peg.1921) or (457387.3.peg.1802 and 457387.3.peg.1921 and 457387.3.peg.1923 and 457387.3.peg.621)
   MetaNetX MNXR47569

6. 6-methyl-3-oxo-heptanoyl-ACPNADP+ oxidoreductase (3OAR6M7), EC 1.1.1.100
   6-methyl-3-oxo-heptanoyl-ACP + proton + Nicotinamide adenine dinucleotide phosphate - reduced ⇌ 6-methyl-3-hydroxy-heptanoyl-ACP + Nicotinamide adenine dinucleotide phosphate  (cytosol)
   Genes: (457387.3.peg.1350 and 457387.3.peg.1930) or 457387.3.peg.1920 or 457387.3.peg.313 or 457387.3.peg.4601
   MetaNetX MNXR27688

7. 6-methyl-3-hydroxy-heptanoyl-ACP hydro-lyase (3HAD6M7), EC 4.2.1.59
   6-methyl-3-hydroxy-heptanoyl-ACP → 6-methyl-trans-hept-2-enoyl-ACP + Water  (cytosol)
   Genes: 457387.3.peg.4871
   MetaNetX MNXR27689

8. 6-methyl-trans-hept-2-enoyl-ACPNAD+ oxidoreductase (A-specific) (EAR6M7x), EC 1.3.1.9
   6-methyl-trans-hept-2-enoyl-ACP + proton + Nicotinamide adenine dinucleotide - reduced → 6-methyl-heptanoyl-ACP + Nicotinamide adenine dinucleotide  (cytosol)
   Genes: 457387.3.peg.4883
   MetaNetX MNXR27720

9. 6-methyl-heptanoyl-ACPmalonyl-[acyl-carrier-protein] C-acyltransferase (decarboxylating) (3OAS6M7), EC 2.3.1.41
   6-methyl-heptanoyl-ACP + proton + Malonyl-[acyl-carrier protein] → 8-methyl-3-oxo-nonanoyl-ACP + acyl carrier protein + Carbon dioxide  (cytosol)
   Genes: (457387.3.peg.1770 and 457387.3.peg.1802) or (457387.3.peg.1770 and 457387.3.peg.621) or (457387.3.peg.1802 and 457387.3.peg.1921) or (457387.3.peg.1802 and 457387.3.peg.1921 and 457387.3.peg.1923 and 457387.3.peg.621)
   MetaNetX MNXR47570

10. 8-methyl-3-oxo-nonanoyl-ACPNADP+ oxidoreductase (3OAR8M9), EC 1.1.1.100
   8-methyl-3-oxo-nonanoyl-ACP + proton + Nicotinamide adenine dinucleotide phosphate - reduced ⇌ 8-methyl-3-hydroxy-nonanoyl-ACP + Nicotinamide adenine dinucleotide phosphate  (cytosol)
   Genes: (457387.3.peg.1350 and 457387.3.peg.1930) or 457387.3.peg.1920 or 457387.3.peg.313 or 457387.3.peg.4601
   MetaNetX MNXR27692

11. 8-methyl-3-hydroxy-nonanoyl-ACP hydro-lyase (3HAD8M9), EC 4.2.1.59
   8-methyl-3-hydroxy-nonanoyl-ACP → 8-methyl-trans-non-2-enoyl-ACP + Water  (cytosol)
   Genes: 457387.3.peg.4871
   MetaNetX MNXR27693

12. 8-methyl-trans-non-2-enoyl-ACPNAD+ oxidoreductase (A-specific) (EAR8M9x), EC 1.3.1.9
   8-methyl-trans-non-2-enoyl-ACP + proton + Nicotinamide adenine dinucleotide - reduced → 8-methyl-nonanoyl-ACP + Nicotinamide adenine dinucleotide  (cytosol)
   Genes: 457387.3.peg.4883
   MetaNetX MNXR27721

13. 8-methyl-nonanoyl-ACPmalonyl-[acyl-carrier-protein] C-acyltransferase (decarboxylating) (3OAS8M9), EC 2.3.1.41
   8-methyl-nonanoyl-ACP + proton + Malonyl-[acyl-carrier protein] → 10-methyl-3-oxo-undecanoyl-ACP + acyl carrier protein + Carbon dioxide  (cytosol)
   Genes: (457387.3.peg.1770 and 457387.3.peg.1802) or (457387.3.peg.1770 and 457387.3.peg.621) or (457387.3.peg.1802 and 457387.3.peg.1921) or (457387.3.peg.1802 and 457387.3.peg.1921 and 457387.3.peg.1923 and 457387.3.peg.621)
   MetaNetX MNXR47571

14. 10-methyl-3-oxo-undecanoyl-ACPNADP+ oxidoreductase (3OAR10M11), EC 1.1.1.100
   10-methyl-3-oxo-undecanoyl-ACP + proton + Nicotinamide adenine dinucleotide phosphate - reduced ⇌ 10-methyl-3-hydroxy-undecanoyl-ACP + Nicotinamide adenine dinucleotide phosphate  (cytosol)
   Genes: (457387.3.peg.1350 and 457387.3.peg.1930) or 457387.3.peg.1920 or 457387.3.peg.313 or 457387.3.peg.4601
   MetaNetX MNXR27696

15. 10-methyl-3-hydroxy-undecanoyl-ACP hydro-lyase (3HAD10M11), EC 4.2.1.59
   10-methyl-3-hydroxy-undecanoyl-ACP → 10-methyl-trans-undec-2-enoyl-ACP + Water  (cytosol)
   Genes: 457387.3.peg.4871
   MetaNetX MNXR27697

16. 10-methyl-trans-undec-2-enoyl-ACPNAD+ oxidoreductase (A-specific) (EAR10M11x), EC 1.3.1.9
   10-methyl-trans-undec-2-enoyl-ACP + proton + Nicotinamide adenine dinucleotide - reduced → 10-methyl-undecanoyl-ACP + Nicotinamide adenine dinucleotide  (cytosol)
   Genes: 457387.3.peg.4883
   MetaNetX MNXR27722

17. 10-methyl-undecanoyl-ACPmalonyl-[acyl-carrier-protein] C-acyltransferase (decarboxylating) (3OAS10M11), EC 2.3.1.41
   10-methyl-undecanoyl-ACP + proton + Malonyl-[acyl-carrier protein] → 12-methyl-3-oxo-tridecanoyl-ACP + acyl carrier protein + Carbon dioxide  (cytosol)
   Genes: (457387.3.peg.1770 and 457387.3.peg.1802) or (457387.3.peg.1770 and 457387.3.peg.621) or (457387.3.peg.1802 and 457387.3.peg.1921) or (457387.3.peg.1802 and 457387.3.peg.1921 and 457387.3.peg.1923 and 457387.3.peg.621)
   MetaNetX MNXR47572

18. 12-methyl-3-oxo-tridecanoyl-ACPNADP+ oxidoreductase (3OAR12M13), EC 1.1.1.100
   12-methyl-3-oxo-tridecanoyl-ACP + proton + Nicotinamide adenine dinucleotide phosphate - reduced ⇌ 12-methyl-3-hydroxy-tridecanoyl-ACP + Nicotinamide adenine dinucleotide phosphate  (cytosol)
   Genes: (457387.3.peg.1350 and 457387.3.peg.1930) or 457387.3.peg.1920 or 457387.3.peg.313 or 457387.3.peg.4601
   MetaNetX MNXR27700

19. 12-methyl-3-hydroxy-tridecanoyl-ACP hydro-lyase (3HAD12M13), EC 4.2.1.59
   12-methyl-3-hydroxy-tridecanoyl-ACP → 12-methyl-trans-tridec-2-enoyl-ACP + Water  (cytosol)
   Genes: 457387.3.peg.4871
   MetaNetX MNXR27701

20. 12-methyl-trans-tridec-2-enoyl-ACPNAD+ oxidoreductase (A-specific) (EAR12M13x), EC 1.3.1.9
   12-methyl-trans-tridec-2-enoyl-ACP + proton + Nicotinamide adenine dinucleotide - reduced → 12-methyl-tridecanoyl-ACP + Nicotinamide adenine dinucleotide  (cytosol)
   Genes: 457387.3.peg.4883
   MetaNetX MNXR27723

21. 12-methyl-tridecanoyl-ACPmalonyl-[acyl-carrier-protein] C-acyltransferase (decarboxylating) (3OAS12M13), EC 2.3.1.41
   12-methyl-tridecanoyl-ACP + proton + Malonyl-[acyl-carrier protein] → 14-methyl-3-oxo-pentadecanoyl-ACP + acyl carrier protein + Carbon dioxide  (cytosol)
   Genes: (457387.3.peg.1770 and 457387.3.peg.1802) or (457387.3.peg.1770 and 457387.3.peg.621) or (457387.3.peg.1802 and 457387.3.peg.1921) or (457387.3.peg.1802 and 457387.3.peg.1921 and 457387.3.peg.1923 and 457387.3.peg.621)
   MetaNetX MNXR47573

22. 14-methyl-3-oxo-pentadecanoyl-ACPNADP+ oxidoreductase (3OAR14M15), EC 1.1.1.100
   14-methyl-3-oxo-pentadecanoyl-ACP + proton + Nicotinamide adenine dinucleotide phosphate - reduced ⇌ 14-methyl-3-hydroxy-pentadecanoyl-ACP + Nicotinamide adenine dinucleotide phosphate  (cytosol)
   Genes: (457387.3.peg.1350 and 457387.3.peg.1930) or 457387.3.peg.1920 or 457387.3.peg.313 or 457387.3.peg.4601
   MetaNetX MNXR27704

23. 14-methyl-3-hydroxy-pentadecanoyl-ACP hydro-lyase (3HAD14M15), EC 4.2.1.59
   14-methyl-3-hydroxy-pentadecanoyl-ACP → 14-methyl-trans-pentadec-2-enoyl-ACP + Water  (cytosol)
   Genes: 457387.3.peg.4871
   MetaNetX MNXR27705

24. 14-methyl-trans-pentadec-2-enoyl-ACPNAD+ oxidoreductase (A-specific) (EAR14M15x), EC 1.3.1.9
   14-methyl-trans-pentadec-2-enoyl-ACP + proton + Nicotinamide adenine dinucleotide - reduced → 14-methyl-pentadecanoyl-ACP + Nicotinamide adenine dinucleotide  (cytosol)
   Genes: 457387.3.peg.4883
   MetaNetX MNXR27724

25. 3-methylbutanoyl-ACPmalonyl-[acyl-carrier-protein] C-acyltransferase (decarboxylating) (3OAS3M4), EC 2.3.1.41
   3-methylbutanoyl-ACP,isovaleryl-ACP + proton + Malonyl-[acyl-carrier protein] → 5-methyl-3-oxo-hexanoyl-ACP + acyl carrier protein + Carbon dioxide  (cytosol)
   Genes: (457387.3.peg.1770 and 457387.3.peg.1802) or (457387.3.peg.1770 and 457387.3.peg.621) or (457387.3.peg.1802 and 457387.3.peg.1921) or (457387.3.peg.1802 and 457387.3.peg.1921 and 457387.3.peg.1923 and 457387.3.peg.621)
   MetaNetX MNXR47561

26. 5-methyl-3-oxo-hexanoyl-ACPNADP+ oxidoreductase (3OAR5M6), EC 1.1.1.100
   5-methyl-3-oxo-hexanoyl-ACP + proton + Nicotinamide adenine dinucleotide phosphate - reduced ⇌ 5-methyl-3-hydroxy-hexanoyl-ACP + Nicotinamide adenine dinucleotide phosphate  (cytosol)
   Genes: (457387.3.peg.1350 and 457387.3.peg.1930) or 457387.3.peg.1920 or 457387.3.peg.313 or 457387.3.peg.4601
   MetaNetX MNXR27659

27. 5-methyl-3-hydroxy-hexanoyl-ACP hydro-lyase (3HAD5M6), EC 4.2.1.59
   5-methyl-3-hydroxy-hexanoyl-ACP → 5-methyl-trans-hex-2-enoyl-ACP + Water  (cytosol)
   Genes: 457387.3.peg.4871
   MetaNetX MNXR27660

28. 5-methyl-trans-hex-2-enoyl-ACPNAD+ oxidoreductase (A-specific) (EAR5M6x), EC 1.3.1.9
   5-methyl-trans-hex-2-enoyl-ACP + proton + Nicotinamide adenine dinucleotide - reduced → 5-methyl-hexanoyl-ACP + Nicotinamide adenine dinucleotide  (cytosol)
   Genes: 457387.3.peg.4883
   MetaNetX MNXR27713

29. 5-methyl-hexanoyl-ACPmalonyl-[acyl-carrier-protein] C-acyltransferase (decarboxylating) (3OAS5M6), EC 2.3.1.41
   5-methyl-hexanoyl-ACP + proton + Malonyl-[acyl-carrier protein] → 7-methyl-3-oxo-octanoyl-ACP + acyl carrier protein + Carbon dioxide  (cytosol)
   Genes: (457387.3.peg.1770 and 457387.3.peg.1802) or (457387.3.peg.1770 and 457387.3.peg.621) or (457387.3.peg.1802 and 457387.3.peg.1921) or (457387.3.peg.1802 and 457387.3.peg.1921 and 457387.3.peg.1923 and 457387.3.peg.621)
   MetaNetX MNXR47562

30. 7-methyl-3-oxo-octanoyl-ACPNADP+ oxidoreductase (3OAR7M8), EC 1.1.1.100
   7-methyl-3-oxo-octanoyl-ACP + proton + Nicotinamide adenine dinucleotide phosphate - reduced ⇌ 7-methyl-3-hydroxy-octanoyl-ACP + Nicotinamide adenine dinucleotide phosphate  (cytosol)
   Genes: (457387.3.peg.1350 and 457387.3.peg.1930) or 457387.3.peg.1920 or 457387.3.peg.313 or 457387.3.peg.4601
   MetaNetX MNXR27663

31. 7-methyl-3-hydroxy-octanoyl-ACP hydro-lyase (3HAD7M8), EC 4.2.1.59
   7-methyl-3-hydroxy-octanoyl-ACP → 7-methyl-trans-oct-2-enoyl-ACP + Water  (cytosol)
   Genes: 457387.3.peg.4871
   MetaNetX MNXR27664

32. 7-methyl-trans-oct-2-enoyl-ACPNAD+ oxidoreductase (A-specific) (EAR7M8x), EC 1.3.1.9
   7-methyl-trans-oct-2-enoyl-ACP + proton + Nicotinamide adenine dinucleotide - reduced → 7-methyl-octanoyl-ACP + Nicotinamide adenine dinucleotide  (cytosol)
   Genes: 457387.3.peg.4883
   MetaNetX MNXR27714

33. 7-methyl-octanoyl-ACPmalonyl-[acyl-carrier-protein] C-acyltransferase (decarboxylating) (3OAS7M8), EC 2.3.1.41
   7-methyl-octanoyl-ACP + proton + Malonyl-[acyl-carrier protein] → 9-methyl-3-oxo-decanoyl-ACP + acyl carrier protein + Carbon dioxide  (cytosol)
   Genes: (457387.3.peg.1770 and 457387.3.peg.1802) or (457387.3.peg.1770 and 457387.3.peg.621) or (457387.3.peg.1802 and 457387.3.peg.1921) or (457387.3.peg.1802 and 457387.3.peg.1921 and 457387.3.peg.1923 and 457387.3.peg.621)
   MetaNetX MNXR47563

34. 9-methyl-3-oxo-decanoyl-ACPNADP+ oxidoreductase (3OAR9M10), EC 1.1.1.100
   9-methyl-3-oxo-decanoyl-ACP + proton + Nicotinamide adenine dinucleotide phosphate - reduced ⇌ 9-methyl-3-hydroxy-decanoyl-ACP + Nicotinamide adenine dinucleotide phosphate  (cytosol)
   Genes: (457387.3.peg.1350 and 457387.3.peg.1930) or 457387.3.peg.1920 or 457387.3.peg.313 or 457387.3.peg.4601
   MetaNetX MNXR27667

35. 9-methyl-3-hydroxy-decanoyl-ACP hydro-lyase (3HAD9M10), EC 4.2.1.59
   9-methyl-3-hydroxy-decanoyl-ACP → 9-methyl-trans-dec-2-enoyl-ACP + Water  (cytosol)
   Genes: 457387.3.peg.4871
   MetaNetX MNXR27668

36. 9-methyl-trans-dec-2-enoyl-ACPNAD+ oxidoreductase (A-specific) (EAR9M10x), EC 1.3.1.9
   9-methyl-trans-dec-2-enoyl-ACP + proton + Nicotinamide adenine dinucleotide - reduced → 9-methyl-decanoyl-ACP + Nicotinamide adenine dinucleotide  (cytosol)
   Genes: 457387.3.peg.4883
   MetaNetX MNXR27715

37. 9-methyl-decanoyl-ACPmalonyl-[acyl-carrier-protein] C-acyltransferase (decarboxylating) (3OAS9M10), EC 2.3.1.41
   9-methyl-decanoyl-ACP + proton + Malonyl-[acyl-carrier protein] → 11-methyl-3-oxo-dodecanoyl-ACP + acyl carrier protein + Carbon dioxide  (cytosol)
   Genes: (457387.3.peg.1770 and 457387.3.peg.1802) or (457387.3.peg.1770 and 457387.3.peg.621) or (457387.3.peg.1802 and 457387.3.peg.1921) or (457387.3.peg.1802 and 457387.3.peg.1921 and 457387.3.peg.1923 and 457387.3.peg.621)
   MetaNetX MNXR47564

38. 11-methyl-3-oxo-dodecanoyl-ACPNADP+ oxidoreductase (3OAR11M12), EC 1.1.1.100
   11-methyl-3-oxo-dodecanoyl-ACP + proton + Nicotinamide adenine dinucleotide phosphate - reduced ⇌ 11-methyl-3-hydroxy-dodecanoyl-ACP + Nicotinamide adenine dinucleotide phosphate  (cytosol)
   Genes: (457387.3.peg.1350 and 457387.3.peg.1930) or 457387.3.peg.1920 or 457387.3.peg.313 or 457387.3.peg.4601
   MetaNetX MNXR27671

39. 11-methyl-3-hydroxy-dodecanoyl-ACP hydro-lyase (3HAD11M12), EC 4.2.1.59
   11-methyl-3-hydroxy-dodecanoyl-ACP → 11-methyl-trans-dodec-2-enoyl-ACP + Water  (cytosol)
   Genes: 457387.3.peg.4871
   MetaNetX MNXR27672

40. 11-methyl-trans-dodec-2-enoyl-ACPNAD+ oxidoreductase (A-specific) (EAR11M12x), EC 1.3.1.9
   11-methyl-trans-dodec-2-enoyl-ACP + proton + Nicotinamide adenine dinucleotide - reduced → 11-methyl-dodecanoyl-ACP + Nicotinamide adenine dinucleotide  (cytosol)
   Genes: 457387.3.peg.4883
   MetaNetX MNXR27716

41. 11-methyl-dodecanoyl-ACPmalonyl-[acyl-carrier-protein] C-acyltransferase (decarboxylating) (3OAS11M12), EC 2.3.1.41
   11-methyl-dodecanoyl-ACP + proton + Malonyl-[acyl-carrier protein] → 13-methyl-3-oxo-tetra-decanoyl-ACP + acyl carrier protein + Carbon dioxide  (cytosol)
   Genes: (457387.3.peg.1770 and 457387.3.peg.1802) or (457387.3.peg.1770 and 457387.3.peg.621) or (457387.3.peg.1802 and 457387.3.peg.1921) or (457387.3.peg.1802 and 457387.3.peg.1921 and 457387.3.peg.1923 and 457387.3.peg.621)
   MetaNetX MNXR47565

42. 13-methyl-3-oxo-tetra-decanoyl-ACPNADP+ oxidoreductase (3OAR13M14), EC 1.1.1.100
   13-methyl-3-oxo-tetra-decanoyl-ACP + proton + Nicotinamide adenine dinucleotide phosphate - reduced ⇌ 13-methyl-3-hydroxy-tetra-decanoyl-ACP + Nicotinamide adenine dinucleotide phosphate  (cytosol)
   Genes: (457387.3.peg.1350 and 457387.3.peg.1930) or 457387.3.peg.1920 or 457387.3.peg.313 or 457387.3.peg.4601
   MetaNetX MNXR27675

43. 13-methyl-3-hydroxy-tetra-decanoyl-ACP hydro-lyase (3HAD13M14), EC 4.2.1.59
   13-methyl-3-hydroxy-tetra-decanoyl-ACP → 13-methyl-trans-tetra-dec-2-enoyl-ACP + Water  (cytosol)
   Genes: 457387.3.peg.4871
   MetaNetX MNXR27676

44. 13-methyl-trans-tetra-dec-2-enoyl-ACPNAD+ oxidoreductase (A-specific) (EAR13M14x), EC 1.3.1.9
   13-methyl-trans-tetra-dec-2-enoyl-ACP + proton + Nicotinamide adenine dinucleotide - reduced → 13-methyl-tetra-decanoyl-ACP + Nicotinamide adenine dinucleotide  (cytosol)
   Genes: 457387.3.peg.4883
   MetaNetX MNXR27717

45. 13-methyl-tetra-decanoyl-ACPmalonyl-[acyl-carrier-protein] C-acyltransferase (decarboxylating) (3OAS13M14), EC 2.3.1.41
   13-methyl-tetra-decanoyl-ACP + proton + Malonyl-[acyl-carrier protein] → 15-methyl-3-oxo-hexa-decanoyl-ACP + acyl carrier protein + Carbon dioxide  (cytosol)
   Genes: (457387.3.peg.1770 and 457387.3.peg.1802) or (457387.3.peg.1770 and 457387.3.peg.621) or (457387.3.peg.1802 and 457387.3.peg.1921) or (457387.3.peg.1802 and 457387.3.peg.1921 and 457387.3.peg.1923 and 457387.3.peg.621)
   MetaNetX MNXR47566

46. 15-methyl-3-oxo-hexa-decanoyl-ACPNADP+ oxidoreductase (3OAR15M16), EC 1.1.1.100
   15-methyl-3-oxo-hexa-decanoyl-ACP + proton + Nicotinamide adenine dinucleotide phosphate - reduced ⇌ 15-methyl-3-hydroxy-hexa-decanoyl-ACP + Nicotinamide adenine dinucleotide phosphate  (cytosol)
   Genes: (457387.3.peg.1350 and 457387.3.peg.1930) or 457387.3.peg.1920 or 457387.3.peg.313 or 457387.3.peg.4601
   MetaNetX MNXR27679

47. 15-methyl-3-hydroxy-hexa-decanoyl-ACP hydro-lyase (3HAD15M16), EC 4.2.1.59
   15-methyl-3-hydroxy-hexa-decanoyl-ACP → 15-methyl-trans-hexa-dec-2-enoyl-ACP + Water  (cytosol)
   Genes: 457387.3.peg.4871
   MetaNetX MNXR27680

48. 15-methyl-trans-hexa-dec-2-enoyl-ACPNAD+ oxidoreductase (A-specific) (EAR15M16x), EC 1.3.1.9
   15-methyl-trans-hexa-dec-2-enoyl-ACP + proton + Nicotinamide adenine dinucleotide - reduced → 15-methyl-hexa-decanoyl-ACP + Nicotinamide adenine dinucleotide  (cytosol)
   Genes: 457387.3.peg.4883
   MetaNetX MNXR27718

49. 4-methyl-3-oxo-hexanoyl-ACPmalonyl-[acyl-carrier-protein] C-acyltransferase (decarboxylating) (3OAS4M3O6), EC 2.3.1.41
   2-methylbutanoyl-ACP,2-methylbutyryl-ACP + proton + Malonyl-[acyl-carrier protein] → 4-methyl-3-oxo-hexanoyl-ACP + acyl carrier protein + Carbon dioxide  (cytosol)
   Genes: (457387.3.peg.1770 and 457387.3.peg.1802) or (457387.3.peg.1770 and 457387.3.peg.621) or (457387.3.peg.1802 and 457387.3.peg.1921) or (457387.3.peg.1802 and 457387.3.peg.1921 and 457387.3.peg.1923 and 457387.3.peg.621)
   MetaNetX MNXR47554

50. 4-methyl-3-oxo-hexanoyl-ACPNADP+ oxidoreductase (3OAR4M6), EC 1.1.1.100
   4-methyl-3-oxo-hexanoyl-ACP + proton + Nicotinamide adenine dinucleotide phosphate - reduced ⇌ 4-methyl-3-hydroxy-hexanoyl-ACP + Nicotinamide adenine dinucleotide phosphate  (cytosol)
   Genes: (457387.3.peg.1350 and 457387.3.peg.1930) or 457387.3.peg.1920 or 457387.3.peg.313 or 457387.3.peg.4601
   MetaNetX MNXR27634

51. 4-methyl-3-hydroxy-hexanoyl-ACP hydro-lyase (3HAD4M6), EC 4.2.1.59
   4-methyl-3-hydroxy-hexanoyl-ACP → 4-methyl-trans-hex-2-enoyl-ACP + Water  (cytosol)
   Genes: 457387.3.peg.4871
   MetaNetX MNXR27635

52. 4-methyl-trans-hex-2-enoyl-ACPNAD+ oxidoreductase (A-specific) (EAR4M6x), EC 1.3.1.9
   4-methyl-trans-hex-2-enoyl-ACP + proton + Nicotinamide adenine dinucleotide - reduced → 4-methyl-hexanoyl-ACP + Nicotinamide adenine dinucleotide  (cytosol)
   Genes: 457387.3.peg.4883
   MetaNetX MNXR27707

53. 4-methyl-hexanoyl-ACPmalonyl-[acyl-carrier-protein] C-acyltransferase (decarboxylating) (3OAS4M6), EC 2.3.1.41
   4-methyl-hexanoyl-ACP + proton + Malonyl-[acyl-carrier protein] → 6-methyl-3-oxo-octanoyl-ACP + acyl carrier protein + Carbon dioxide  (cytosol)
   Genes: (457387.3.peg.1770 and 457387.3.peg.1802) or (457387.3.peg.1770 and 457387.3.peg.621) or (457387.3.peg.1802 and 457387.3.peg.1921) or (457387.3.peg.1802 and 457387.3.peg.1921 and 457387.3.peg.1923 and 457387.3.peg.621)
   MetaNetX MNXR47555

54. 6-methyl-3-oxo-octanoyl-ACPNADP+ oxidoreductase (3OAR6M8), EC 1.1.1.100
   6-methyl-3-oxo-octanoyl-ACP + proton + Nicotinamide adenine dinucleotide phosphate - reduced ⇌ 6-methyl-3-hydroxy-octanoyl-ACP + Nicotinamide adenine dinucleotide phosphate  (cytosol)
   Genes: (457387.3.peg.1350 and 457387.3.peg.1930) or 457387.3.peg.1920 or 457387.3.peg.313 or 457387.3.peg.4601
   MetaNetX MNXR27638

55. 6-methyl-3-hydroxy-octanoyl-ACP hydro-lyase (3HAD6M8), EC 4.2.1.59
   6-methyl-3-hydroxy-octanoyl-ACP → 6-methyl-trans-oct-2-enoyl-ACP + Water  (cytosol)
   Genes: 457387.3.peg.4871
   MetaNetX MNXR27639

56. 6-methyl-trans-oct-2-enoyl-ACPNAD+ oxidoreductase (A-specific) (EAR6M8x), EC 1.3.1.9
   6-methyl-trans-oct-2-enoyl-ACP + proton + Nicotinamide adenine dinucleotide - reduced → 6-methyl-octanoyl-ACP + Nicotinamide adenine dinucleotide  (cytosol)
   Genes: 457387.3.peg.4883
   MetaNetX MNXR27708

57. 6-methyl-octanoyl-ACPmalonyl-[acyl-carrier-protein] C-acyltransferase (decarboxylating) (3OAS6M8), EC 2.3.1.41
   6-methyl-octanoyl-ACP + proton + Malonyl-[acyl-carrier protein] → 8-methyl-3-oxo-decanoyl-ACP + acyl carrier protein + Carbon dioxide  (cytosol)
   Genes: (457387.3.peg.1770 and 457387.3.peg.1802) or (457387.3.peg.1770 and 457387.3.peg.621) or (457387.3.peg.1802 and 457387.3.peg.1921) or (457387.3.peg.1802 and 457387.3.peg.1921 and 457387.3.peg.1923 and 457387.3.peg.621)
   MetaNetX MNXR47556